Path2Models BMID000000141337: Ubiquinone and other terpenoid-quinone biosynthesis
Organism: Chloroherpeton thalassium (strain ATCC 35110 / GB-78)
16 reactions and 18 genes.
The model assigns no subsystems; reactions are grouped by the KEGG pathway of their KEGG reaction, so a group may be only a fragment of its pathway. Arrows are two-way because the pipeline did not curate directions.

reaction | equation | compartment | EC | gene rule | PMID
4-(2-carboxyphenyl)-4-oxobutanoyl-CoA dehydratase (cyclizing) | H2O + 1,4-dihydroxy-2-naphthoyl-CoA(4-) <-> H(+) + 4-(2'-carboxyphenyl)-4-oxobutyryl-CoA | intracellular | 4.1.3.36 | Ctha_1987 or MetaCyc_GHTO_2027_MONOMER | -
O-Succinylbenzoate:CoA ligase (AMP-forming) | diphosphate(3-) + AMP + 4-(2'-carboxyphenyl)-4-oxobutyryl-CoA <-> CoA + 2-succinatobenzoate + ATP | intracellular | 6.2.1.26 | Ctha_1985 or MetaCyc_GHTO_2025_MONOMER | -
(1R,6R)-6-hydroxy-2-succinylcyclohexa-2,4-diene-1-carboxylate hydrolyase (2-succinylbenzoate-forming) | 2-succinatobenzoate + H2O <-> (1R,6R)-2-(3-carboxylatopropanoyl)-6-hydroxycyclohexa-2,4-diene-1-carboxylate | intracellular | 4.2.1.113 | Ctha_1986 or MetaCyc_GHTO_2029_MONOMER | -
2-succinyl-6-hydroxy-2,4-cyclohexadiene-1-carboxylate synthase | (1R,6R)-2-(3-carboxylatopropanoyl)-6-hydroxycyclohexa-2,4-diene-1-carboxylate + pyruvate <-> 2-succinyl-5-enolpyruvyl-6-hydroxy-3-cyclohexene-1-carboxylate | intracellular | 4.2.99.20 | Ctha_1988 or MetaCyc_GHTO_2029_MONOMER | -
2-succinyl-5-enolpyruvyl-6-hydroxy-3-cyclohexene-1-carboxylate synthase | H(+) + 2-oxoglutarate + isochorismate(2-) <-> CO(2) + 2-succinyl-5-enolpyruvyl-6-hydroxy-3-cyclohexene-1-carboxylate | intracellular | 2.2.1.9 | Ctha_1989 or MetaCyc_GHTO_2029_MONOMER | -
all-trans-polyprenyl diphosphate:1,4-dihydroxy-2-naphthoate polyprenyltransferase | 1,4-dihydroxy-2-naphthoate + all-trans-Octaprenyl diphosphate <-> diphosphate(3-) + CO(2) + 2-Demethylmenaquinone | intracellular | 2.5.1.74 | Ctha_0949 | -
S-adenosyl-L-methione:demethylmenaquinone methyltransferase | H(+) + S-adenosyl-L-homocysteine + Menaquinone <-> S-adenosyl-L-methionine + 2-Demethylmenaquinone | intracellular | 2.1.1.163 | Ctha_1879 | -
R06859 | H(+) + Phylloquinone + S-adenosyl-L-homocysteine <-> S-adenosyl-L-methionine + demethylphylloquinone | intracellular | 2.1.1.163 | Ctha_1879 | -
R06858 | 1,4-dihydroxy-2-naphthoate + Phytyl diphosphate <-> diphosphate(3-) + CO(2) + demethylphylloquinone | intracellular | 2.5.1.- | Ctha_0949 | -
Polyisopentenylpyrolinate:4-hydroxybenzoate nonaprenyltransferase | H(+) + diphosphate(3-) + 4-Hydroxy-3-polyprenylbenzoate <-> 4-hydroxybenzoate + all-trans-Polyprenyl diphosphate | intracellular | 2.5.1.-, 2.5.1.39 | Ctha_2526 | -
all-trans-octaprenyl-diphosphate:4-hydroxybenzoate 3-octaprenyltransferase | 4-hydroxybenzoate + all-trans-Octaprenyl diphosphate <-> diphosphate(3-) + 4-hydroxy-3-octaprenylbenzoate | intracellular | 2.5.1.-, 2.5.1.39 | Ctha_2526 or MetaCyc_GHTO_630_MONOMER or MetaCyc_GHTO_1995_MONOMER or MetaCyc_GHTO_2576_MONOMER | -
R08774 | S-adenosyl-L-homocysteine + 2-Polyprenyl-3-methyl-6-methoxy-1,4-benzoquinone <-> S-adenosyl-L-methionine + 2-Polyprenyl-6-methoxy-1,4-benzoquinone | intracellular | 2.1.1.201 | Ctha_1879 | -
methyltransferase | H(+) + S-adenosyl-L-homocysteine + 2-Octaprenyl-3-methyl-6-methoxy-1,4-benzoquinone <-> S-adenosyl-L-methionine + 6-methoxy-2-octaprenyl-1,4-benzoquinone | intracellular | 2.1.1.163, 2.1.1.201 | Ctha_1879 | -
chorismate hydroxymutase | chorismate(2-) <-> isochorismate(2-) | intracellular | 5.4.4.2, 5.4.99.6 | Ctha_1990 or MetaCyc_GHTO_2030_MONOMER | -
L-tyrosine:2-oxoglutarate aminotransferase | 2-oxoglutarate + L-tyrosine zwitterion <-> 3-(4-hydroxyphenyl)pyruvate + L-glutamate | intracellular | 2.6.1.1, 2.6.1.5, 2.6.1.57, 2.6.1.9 | Ctha_1198 or Ctha_0158 | -
1,4-dihydroxy-2-naphthoyl-CoA hydrolase | H2O + 1,4-dihydroxy-2-naphthoyl-CoA(4-) <-> H(+) + CoA + 1,4-dihydroxy-2-naphthoate | intracellular | 3.1.2.28 | - | -